Path2Models BMID000000142686: Valine, leucine and isoleucine biosynthesis
Organism: Chlamydia trachomatis L2b/Ams5
7 reactions and 2 genes.
The model assigns no subsystems; reactions are grouped by the KEGG pathway of their KEGG reaction, so a group may be only a fragment of its pathway. Arrows are two-way because the pipeline did not curate directions.

1. L-Valine:pyruvate aminotransferase (MNXR5342_i), EC 2.6.1.66
   3-methyl-2-oxobutanoate + L-alanine zwitterion <-> L-valine zwitterion + pyruvate  (intracellular)
   Genes: L2BAMS5_00822
   KEGG R01215

2. L-Valine:NAD+ oxidoreductase(deaminating) (MNXR14818_i), EC 1.4.1.23, 1.4.1.9
   H(+) + NADH(2-) + NH4(+) + 3-methyl-2-oxobutanoate <-> L-valine zwitterion + H2O + NAD(+)  (intracellular)
   Genes: L2BAMS5_00822
   KEGG R01434

3. L-leucine:NAD+ oxidoreductase (deaminating) (MNXR5732_i), EC 1.4.1.9
   H(+) + NADH(2-) + NH4(+) + 4-methyl-2-oxopentanoate <-> L-leucine zwitterion + H2O + NAD(+)  (intracellular)
   Genes: L2BAMS5_00822 or MetaCyc_GJU4_822_MONOMER
   KEGG R01088

4. L-Leucine:2-oxoglutarate aminotransferase (MNXR31792_i), EC 2.6.1.42, 2.6.1.6, 2.6.1.67
   4-methyl-2-oxopentanoate + L-glutamate <-> L-leucine zwitterion + 2-oxoglutarate  (intracellular)
   Genes: L2BAMS5_00822
   KEGG R01090

5. L-Valine:2-oxoglutarate aminotransferase (MNXR32586_i), EC 2.6.1.42, 2.6.1.6
   3-methyl-2-oxobutanoate + L-glutamate <-> L-valine zwitterion + 2-oxoglutarate  (intracellular)
   Genes: L2BAMS5_00822
   KEGG R01214

6. L-Isoleucine:2-oxoglutarate aminotransferase (MNXR31743_i), EC 2.6.1.42, 2.6.1.67
   2-oxoglutarate + L-isoleucine zwitterion <-> (S)-3-methyl-2-oxovalerate + L-glutamate  (intracellular)
   Genes: L2BAMS5_00822
   KEGG R02199

7. L-Isoleucine:NAD+ oxidoreductase(deaminating) (MNXR14982_i), EC 1.4.1.9
   H2O + L-isoleucine zwitterion + NAD(+) <-> H(+) + NADH(2-) + NH4(+) + (S)-3-methyl-2-oxovalerate  (intracellular)
   Genes: L2BAMS5_00822
   KEGG R02196